S. cerevisiae iND750 (saragcorreia/consensus_tsmm), a genome-scale metabolic model of Saccharomyces cerevisiae S288C: subsystems with one or two reactions

- 1,3-beta-D-Glucan + H2O => D-Glucose in the cytosol. Endo-1,3-beta-glucan glucohydrase (EC 3.2.1.58), encoded by BGL2.
- 1,3-beta-D-Glucan + H2O => D-Glucose in the extraorganism. Exo-1,3-beta-glucan glucohydrase (EC 3.2.1.58), encoded by (SPR1) or (EXG2) or (EXG1).
Subsystem: Starch and Sucrose Metabolism

- Chitin (monomer) + H2O => Acetate + Chitosan + H+ in the cytosol. chitin deacetylase (EC 3.5.1.41), encoded by (CDA2) or (CDA1).
Subsystem: Aminosugar Metabolism

- S-Formylglutathione + H2O <=> Formate + Reduced glutathione + H+ in the cytosol. S-Formylglutathione hydralase (EC 3.1.2.12), encoded by YJL068C.
- Formate + Nicotinamide adenine dinucleotide => CO2 + Nicotinamide adenine dinucleotide - reduced in the cytosol. formate dehydrogenase (EC 1.2.1.2), encoded by (FDH2) or (YPL276W) or (FDH1).
Subsystem: Methane Metabolism

- D-Glucosamine 6-phosphate + H2O => D-Fructose 6-phosphate + Ammonium in the cytosol. glucosamine-6-phosphate deaminase (EC 3.5.99.6), no gene assigned.
Subsystem: Glucosamine Metabolism

- D-Mannitol 1-phosphate + Nicotinamide adenine dinucleotide <=> D-Fructose 6-phosphate + H+ + Nicotinamide adenine dinucleotide - reduced in the cytosol. mannitol-1-phosphate 5-dehydrogenase (EC 1.1.1.17), no gene assigned.
Subsystem: Mannitol Metabolism